Degradation of aromatic compounds - Nitrosospira multiformis
KEGG pathway nmu01220
Organism: Nitrosospira multiformis (Prokaryotes > Bacteria > Betaproteobacteria > Nitrosospira)
Genes are placed on KEGG's reference pathway by orthology. The organism may not use every step.
Class: Pathway map

[Reactions]
* 2-Hydroxymuconate <=> gamma-Oxalocrotonate (R03966, EC 5.3.2.6). Catalysed by 4-oxalocrotonate tautomerase: Nmul_A1270.
* 2-Hydroxy-5-methyl-cis,cis-muconate <=> 2-Oxo-5-methyl-cis-muconate (R05389, EC 5.3.2.6). Catalysed by 4-oxalocrotonate tautomerase: Nmul_A1270.
* trans-Cinnamate => cis-3-(3-Carboxyethenyl)-3,5-cyclohexadiene-1,2-diol. trans-Cinnamate + Oxygen + NADH + H+ <=> cis-3-(3-Carboxyethenyl)-3,5-cyclohexadiene-1,2-diol + NAD+ (R06783, EC 1.14.12.19). Catalysed by 3-phenylpropionate/trans-cinnamate dioxygenase ferredoxin reductase component: Nmul_A0355.
* 4-Methylbenzyl alcohol => p-Tolualdehyde. 4-Methylbenzyl alcohol + NAD+ <=> p-Tolualdehyde + NADH + H+ (R05282, EC 1.1.1.90). Catalysed by aryl-alcohol dehydrogenase: Nmul_A1473.
* 2-Methylbenzyl alcohol => 2-Methylbenzaldehyde. 2-Methylbenzyl alcohol + NAD+ <=> 2-Methylbenzaldehyde + NADH + H+ (R05348, EC 1.1.1.90). Catalysed by aryl-alcohol dehydrogenase: Nmul_A1473.
* 3-Methylbenzyl alcohol => 3-Methylbenzaldehyde. 3-Methylbenzyl alcohol + NAD+ <=> 3-Methylbenzaldehyde + NADH + H+ (R05347, EC 1.1.1.90). Catalysed by aryl-alcohol dehydrogenase: Nmul_A1473.
* Benzyl alcohol => Benzaldehyde. Benzyl alcohol + NAD+ <=> Benzaldehyde + NADH + H+ (R01763, EC 1.1.1.90). Catalysed by aryl-alcohol dehydrogenase: Nmul_A1473.
* Phenol => 4-Hydroxybenzoate. 4-Hydroxybenzoate <=> Phenol + CO2 (R01238, EC 4.1.1.61). Catalysed by flavin prenyltransferase: Nmul_A0080.
* Phenylpropanoate => cis-3-(Carboxy-ethyl)-3,5-cyclo-hexadiene-1,2-diol. Phenylpropanoate + Oxygen + NADH + H+ <=> cis-3-(Carboxy-ethyl)-3,5-cyclo-hexadiene-1,2-diol + NAD+ (R06782, EC 1.14.12.19). Catalysed by 3-phenylpropionate/trans-cinnamate dioxygenase ferredoxin reductase component: Nmul_A0355.
* 1-Hydroxymethylnaphthalene => 1-Naphthaldehyde. 1-Hydroxymethylnaphthalene + NAD+ <=> 1-Naphthaldehyde + NADH + H+ (R06917, EC 1.1.1.1). Catalysed by S-(hydroxymethyl)glutathione dehydrogenase / alcohol dehydrogenase: Nmul_A2272; alcohol dehydrogenase, propanol-preferring: Nmul_A1937.
* (2-Naphthyl)methanol => 2-Naphthaldehyde. (2-Naphthyl)methanol + NAD+ <=> 2-Naphthaldehyde + NADH + H+ (R06927, EC 1.1.1.1). Catalysed by S-(hydroxymethyl)glutathione dehydrogenase / alcohol dehydrogenase: Nmul_A2272; alcohol dehydrogenase, propanol-preferring: Nmul_A1937.
